28128.0 (lanl/friendlyNets): Pantothenate and CoA biosynthesis
Organism: Prevotella corporis
9 reactions and 5 genes.
The model file names no subsystems; reactions are grouped by the subsystem or pathway that their identifiers have in BiGG, VMH, KEGG or MetaCyc, so a group may be only a fragment of its pathway.

1. ATP:pantothenate 4'-phosphotransferase (rxn12510_c0), EC 2.7.1.33
   PAN + ATP → ADP + H+ + 4-phosphopantothenate  (cytosol)
   Genes: WP_025876201.1

2. (R)-4'-Phosphopantothenate:L-cysteine ligase (rxn09177_c0), EC 6.3.2.5
   CTP + L-Cysteine + 4-phosphopantothenate → (R)-4'-Phosphopantothenoyl-L-cysteine + PPi + CMP + 2 H+  (cytosol)
   Genes: WP_060940475.1

3. N-[(R)-4'-Phosphopantothenoyl]-L-cysteine carboxy-lyase (rxn02341_c0), EC 4.1.1.36
   H+ + (R)-4'-Phosphopantothenoyl-L-cysteine → CO2 + Phosphopantetheine  (cytosol)
   Genes: WP_060940475.1

4. ATP:pantetheine-4'-phosphate adenylyltransferase (rxn02175_c0), EC 2.7.7.3
   Phosphopantetheine + ATP → PPi + Dephospho-CoA  (cytosol)
   Genes: WP_060940300.1

5. ATP:dephospho-CoA 3'-phosphotransferase (rxn00100_c0), EC 2.7.1.24
   Dephospho-CoA + ATP → ADP + CoA + H+  (cytosol)
   Genes: WP_060940763.1

6. (R)-4'-Phosphopantothenate:L-cysteine ligase (rxn12512_c0), EC 6.3.2.5, 6.3.2.51
   ATP + L-Cysteine + 4-phosphopantothenate → PPi + AMP + 2 H+ + (R)-4'-Phosphopantothenoyl-L-cysteine  (cytosol)
   Genes: WP_060940475.1

7. 5,10-Methylenetetrahydrofolate:3-methyl-2-oxobutanoate hydroxymethyltransferase (rxn00912_c0), EC 2.1.2.11
   H2O + 3-Methyl-2-oxobutanoate + 5-10-Methylenetetrahydrofolate ⇌ 2-Dehydropantoate + Tetrahydrofolate  (cytosol)
   Genes: WP_025876540.1

8. ATP:pantothenate 4'-phosphotransferase (rxn02128_c0), EC 2.7.1.33, 2.7.1.34
   Pantetheine + ATP → ADP + H+ + Phosphopantetheine  (cytosol)
   Genes: WP_025876201.1

9. CoA:apo-[acyl-carrier-protein] pantetheinephosphotransferase (rxn06023_c0), EC 2.7.8.-, 2.7.8.7
   CoA + apo-ACP → Adenosine 3-5-bisphosphate + ACP  (cytosol)

Genes: WP_060940475.1, WP_060940763.1, WP_060940300.1, WP_025876201.1, WP_025876540.1